Propanoate metabolism in Escherichia coli KTE207
Subsystem of AGORA2 Escherichia coli KTE207, a genome-scale metabolic model of Escherichia coli KTE207, version 2.01. It holds 17 reactions and 37 genes.

1. S Propane 1 2 diol dehydratase, EC 4.2.1.28
   (S)-propane-1,2-diol -> H2O + Propanal  (cytosol)
   Genes: (A15O_RS09575 or WP_001256911.1) or (WP_001090586.1 or A15O_RS09565) or (WP_001616859.1 or A15O_RS09570)

2. 2-Hydroxybutyrate:NAD+ Oxidoreductase, EC 1.1.1.27
   2-Hydroxybutyrate + NAD+ <-> 2-Oxobutanoate + H+ + NADH  (cytosol)
   Genes: A15O_RS01310 or A15O_RS21275

3. 2-Oxobutanoate formate lyase, EC 2.3.1.54
   2-Oxobutanoate + CoA -> Formate + Propanoyl-CoA  (cytosol)
   Genes: (A15O_RS03715 or A15O_RS15770 or A15O_RS22595) or A15O_RS03715

4. 2-Methylcitrate Synthase, EC 2.3.3.5
   H2O + Oxaloacetate + Propanoyl-CoA -> 2-methylcitrate(3-) + CoA + H+  (cytosol)
   Genes: (WP_001285889.1 or A15O_RS17860) or A15O_RS22285

5. 2-methylcitrate dehydratase, EC 4.2.1.79
   2-methylcitrate(3-) -> (Z)-but-2-ene-1,2,3-tricarboxylate + H2O  (cytosol)
   Genes: A15O_RS17855 or WP_001275853.1

6. 2-methylisocitrate dehydratase, EC 4.2.1.99
   (Z)-but-2-ene-1,2,3-tricarboxylate + H2O -> (2S,3R)-3-hydroxybutane-1,2,3-tricarboxylate  (cytosol)

7. methylisocitrate lyase, EC 4.1.3.30
   (2S,3R)-3-hydroxybutane-1,2,3-tricarboxylate <-> Pyruvate + Succinate  (cytosol)
   Genes: WP_000052185.1 or A15O_RS17865

8. Malonyl CoA pyruvate carboxytransferase
   Malonyl-CoA + Pyruvate <-> Acetyl-CoA + Oxaloacetate  (cytosol)
   Genes: WP_000013038.1 or A15O_RS20575

9. S 2 Methyl 3 oxopropanoyl CoA pyruvate carboxyltransferase
   (S)-methylmalonyl-CoA(5-) + Pyruvate <-> Oxaloacetate + Propanoyl-CoA  (cytosol)
   Genes: WP_000013038.1 or A15O_RS20575

10. Propanoyl-CoA:acetyl-CoA C-acyltransferase
   choloyl-CoA(4-) + Propanoyl-CoA <-> 3alpha,7alpha,12alpha-trihydroxy-24-oxo-5beta-cholestan-26-oyl-CoA(4-) + CoA  (cytosol)
   Genes: WP_001350210.1 or A15O_RS17835

11. Phosphate acetyltransferase, EC 2.3.1.8
   phosphate + Propanoyl-CoA -> CoA + Propanoyl phosphate  (cytosol)
   Genes: A15O_RS08095 or WP_000086709.1

12. Propionate kinase, EC 2.7.2.1
   ADP + Propanoyl phosphate <-> ATP + Propionate  (cytosol)
   Genes: (WP_000095707.1 or A15O_RS08100 or A15O_RS03710) or A15O_RS03710 or A15O_RS03710

13. Acetate Coenzyme A Ligase (ADP-Forming), EC 6.2.1.13
   ATP + CoA + Propionate -> ADP + phosphate + Propanoyl-CoA  (cytosol)
   Genes: (WP_000010242.1 or A15O_RS17850) and (WP_000078222.1 or A15O_RS21930)

14. Acetyl Coenzyme A Synthase (Propionate), EC 6.2.1.17
   ATP + CoA + Propionate -> AMP + Propanoyl-CoA + Diphosphate  (cytosol)
   Genes: WP_000010242.1 or A15O_RS17850

15. 3-Hydroxypropionate Dehydrogenase, EC 1.1.1.59
   3-hydroxypropionate + NAD+ <-> H+ + 3-oxopropanoate + NADH  (cytosol)
   Genes: A15O_RS11890

16. 3-Oxopropanoate:NADP+ oxidoreductase (decarboxylating, CoA-acetylating)
   CoA + 3-oxopropanoate + NADP+ <-> H+ + Malonyl-CoA + NADPH  (cytosol)
   Genes: WP_001289178.1 or A15O_RS02170 or WP_000799949.1

17. Acetoacetyl Coenzyme A:Acetate Coa-Transferase, EC 6.2.1.16
   Acetoacetate + ATP + CoA -> Acetoacetyl-CoA + AMP + Diphosphate  (cytosol)
   Genes: (A15O_RS10780 or WP_001295492.1) and unknown gene

Genes: A15O_RS09575, WP_001256911.1, WP_001090586.1, A15O_RS09565, WP_001616859.1, A15O_RS09570, A15O_RS01310, A15O_RS21275, A15O_RS11890, A15O_RS10780, WP_001295492.1, WP_000010242.1, A15O_RS17850, WP_000078222.1, A15O_RS21930, WP_000013038.1, A15O_RS20575, A15O_RS17855, WP_001275853.1, WP_000052185.1, A15O_RS17865, WP_001285889.1, A15O_RS17860, A15O_RS22285, WP_001289178.1, A15O_RS02170, WP_000799949.1, A15O_RS03715, A15O_RS15770, A15O_RS22595, WP_000095707.1, A15O_RS08100, A15O_RS03710, WP_001350210.1, A15O_RS17835, A15O_RS08095, WP_000086709.1